Carbon metabolism - Bombiscardovia apis
KEGG pathway bapk01200
Organism: Bombiscardovia apis (Prokaryotes > Bacteria > Actinomycetota > Bombiscardovia)
Projected from a reference pathway through KEGG orthologs, so not all of it need apply to this organism.
Only part of this genome's gene assignments is listed here.
Class: Pathway map

Pentose phosphate pathway (Pentose phosphate cycle) (module M00004, complete in this genome)
Step 1: beta-D-Glucose 6-phosphate => D-Glucono-1,5-lactone 6-phosphate. beta-D-Glucose 6-phosphate + NADP+ <=> D-Glucono-1,5-lactone 6-phosphate + NADPH + H+ (R02736, EC 1.1.1.363, 1.1.1.49). Catalysed by glucose-6-phosphate 1-dehydrogenase: zwf (KIMH_13570). Alternatively: beta-D-Glucose 6-phosphate + NAD+ <=> D-Glucono-1,5-lactone 6-phosphate + NADH + H+ (R10907, EC 1.1.1.363). Catalysed by glucose-6-phosphate 1-dehydrogenase: zwf.
Step 2: D-Glucono-1,5-lactone 6-phosphate => 6-Phospho-D-gluconate. D-Glucono-1,5-lactone 6-phosphate + H2O <=> 6-Phospho-D-gluconate (R02035, EC 3.1.1.31). Catalysed by 6-phosphogluconolactonase: pgl (KIMH_13590).
Step 3: 6-Phospho-D-gluconate => D-Ribulose 5-phosphate. 6-Phospho-D-gluconate + NADP+ <=> D-Ribulose 5-phosphate + CO2 + NADPH + H+ (R01528, EC 1.1.1.44). Catalysed by 6-phosphogluconate dehydrogenase: gnt (KIMH_13610). Alternatively: 6-Phospho-D-gluconate + NAD+ <=> D-Ribulose 5-phosphate + CO2 + NADH + H+ (R10221, EC 1.1.1.343). Catalysed by 6-phosphogluconate dehydrogenase: gnt.
Step 4: D-Ribulose 5-phosphate <=> D-Xylulose 5-phosphate (R01529, EC 5.1.3.1). Catalysed by ribulose-phosphate 3-epimerase: rpe (KIMH_07450).
Step 5: From the product of step 3: D-Ribulose 5-phosphate <=> D-Ribose 5-phosphate. D-Ribose 5-phosphate <=> D-Ribulose 5-phosphate (R01056, EC 5.3.1.6). Catalysed by ribose 5-phosphate isomerase A: rpi (KIMH_12250).
Step 6: D-Ribose 5-phosphate + D-Xylulose 5-phosphate <=> Sedoheptulose 7-phosphate + D-Glyceraldehyde 3-phosphate. Sedoheptulose 7-phosphate + D-Glyceraldehyde 3-phosphate <=> D-Ribose 5-phosphate + D-Xylulose 5-phosphate (R01641, EC 2.2.1.1). Catalysed by transketolase: tkt (KIMH_08130).
Step 7: Sedoheptulose 7-phosphate + D-Glyceraldehyde 3-phosphate <=> D-Erythrose 4-phosphate + D-Fructose 6-phosphate (R08575, EC 2.2.1.2). Catalysed by transaldolase: tal (KIMH_08140).
Step 8: D-Erythrose 4-phosphate + D-Xylulose 5-phosphate <=> D-Fructose 6-phosphate + D-Glyceraldehyde 3-phosphate. D-Fructose 6-phosphate + D-Glyceraldehyde 3-phosphate <=> D-Erythrose 4-phosphate + D-Xylulose 5-phosphate (R01067, EC 2.2.1.1). Catalysed by transketolase: tkt.
Step 9: D-Fructose 6-phosphate <=> alpha-D-Glucose 6-phosphate. alpha-D-Glucose 6-phosphate <=> D-Fructose 6-phosphate (R13199, EC 5.3.1.9). Catalysed by glucose-6-phosphate isomerase: gpi (KIMH_03360).
Step 10: alpha-D-Glucose 6-phosphate <=> beta-D-Glucose 6-phosphate (R02739, EC 5.3.1.9). Catalysed by glucose-6-phosphate isomerase: gpi.

Glycolysis, core module involving three-carbon compounds (module M00002, complete in this genome)
Step 1: Glycerone phosphate <=> D-Glyceraldehyde 3-phosphate. D-Glyceraldehyde 3-phosphate <=> Glycerone phosphate (R01015, EC 5.3.1.1). Catalysed by triosephosphate isomerase (TIM): tpiA (KIMH_08170).
Step 2: D-Glyceraldehyde 3-phosphate <=> 3-Phospho-D-glyceroyl phosphate. D-Glyceraldehyde 3-phosphate + Orthophosphate + NAD+ <=> 3-Phospho-D-glyceroyl phosphate + NADH + H+ (R01061, EC 1.2.1.12). Catalysed by glyceraldehyde 3-phosphate dehydrogenase (phosphorylating): gap (KIMH_09530).
Step 3: 3-Phospho-D-glyceroyl phosphate <=> 3-Phospho-D-glycerate. ATP + 3-Phospho-D-glycerate <=> ADP + 3-Phospho-D-glyceroyl phosphate (R01512, EC 2.7.2.3). Catalysed by phosphoglycerate kinase: pgk (KIMH_08180).
Step 4: 3-Phospho-D-glycerate <=> 2-Phospho-D-glycerate. 2-Phospho-D-glycerate <=> 3-Phospho-D-glycerate (R01518, EC 5.4.2.11). Catalysed by 2,3-bisphosphoglycerate-dependent phosphoglycerate mutase: gpmA_1 (KIMH_08280), gpmA_2 (KIMH_11760).
Step 5: 2-Phospho-D-glycerate <=> Phosphoenolpyruvate. 2-Phospho-D-glycerate <=> Phosphoenolpyruvate + H2O (R00658, EC 4.2.1.11). Catalysed by enolase 1/2/3: eno (KIMH_05590).
Step 6: Phosphoenolpyruvate => Pyruvate. ATP + Pyruvate <=> ADP + Phosphoenolpyruvate (R00200, EC 2.7.1.40). Catalysed by pyruvate kinase: pyk (KIMH_05900).

Phosphate acetyltransferase-acetate kinase pathway, acetyl-CoA => acetate (module M00579, complete in this genome)
Step 1: Acetyl-CoA <=> Acetyl phosphate. Acetyl-CoA + Orthophosphate <=> CoA + Acetyl phosphate (R00230, EC 2.3.1.8). Catalysed by phosphate acetyltransferase: pta_1 (KIMH_06440), pta_2 (KIMH_06690).
Step 2: Acetyl phosphate <=> Acetate. ATP + Acetate <=> ADP + Acetyl phosphate (R00315, EC 2.7.2.1). Catalysed by acetate kinase: ack_1 (KIMH_06430), ack_2 (KIMH_06680).

Glycolysis (Embden-Meyerhof pathway), glucose => pyruvate (module M00001, partly present)
Step 1: alpha-D-Glucose => alpha-D-Glucose 6-phosphate. ATP + alpha-D-Glucose <=> ADP + alpha-D-Glucose 6-phosphate (R01786, EC 2.7.1.2). Catalysed by glucokinase: KIMH_00830. Alternatively: Polyphosphate + alpha-D-Glucose <=> Polyphosphate + alpha-D-Glucose 6-phosphate (R02189, EC 2.7.1.63). Catalysed by polyphosphate glucokinase: ppgK (KIMH_10090).
Step 2: alpha-D-Glucose 6-phosphate <=> D-Fructose 6-phosphate. Reaction R13199 (gpi), as in step 9 of module M00004.
Step 3: D-Fructose 6-phosphate => D-Fructose 1,6-bisphosphate. Reaction R00756 or R05805.
Step 4: D-Fructose 1,6-bisphosphate <=> Glycerone phosphate + D-Glyceraldehyde 3-phosphate (R01068, EC 4.1.2.13). Catalysed by fructose-bisphosphate aldolase, class II: fba (KIMH_15050).
Step 5: Glycerone phosphate <=> D-Glyceraldehyde 3-phosphate. Reaction R01015 (tpiA), as in step 1 of module M00002.
Step 6: D-Glyceraldehyde 3-phosphate <=> 3-Phospho-D-glyceroyl phosphate. Reaction R01061 (gap), as in step 2 of module M00002.
Step 7: 3-Phospho-D-glyceroyl phosphate <=> 3-Phospho-D-glycerate. Reaction R01512 (pgk), as in step 3 of module M00002.
Step 8: 3-Phospho-D-glycerate <=> 2-Phospho-D-glycerate. Reaction R01518 (gpmA_1, gpmA_2), as in step 4 of module M00002.
Step 9: 2-Phospho-D-glycerate <=> Phosphoenolpyruvate. Reaction R00658 (eno), as in step 5 of module M00002.
Step 10: Phosphoenolpyruvate => Pyruvate. Reaction R00200 (pyk), as in step 6 of module M00002.

Further reactions
  Acetyl-CoA => Malonyl-CoA. ATP + Acetyl-CoA + HCO3- <=> ADP + Orthophosphate + Malonyl-CoA (R00742, EC 6.4.1.2). Catalysed by acetyl-CoA/propionyl-CoA/long-chain acyl-CoA carboxylase, biotin carboxylase, biotin carboxyl carrier protein: jadJ (KIMH_13940).
  Propanoyl-CoA => (S)-Methylmalonyl-CoA. ATP + Propanoyl-CoA + HCO3- <=> ADP + Orthophosphate + (S)-Methylmalonyl-CoA (R01859, EC 6.4.1.3). Catalysed by propionyl-CoA carboxylase beta subunit: accD (KIMH_13930); acetyl-CoA/propionyl-CoA/long-chain acyl-CoA carboxylase, biotin carboxylase, biotin carboxyl carrier protein: jadJ.
  Succinate <=> Fumarate. Quinone + Succinate <=> Hydroquinone + Fumarate (R02164, EC 1.3.5.1). Catalysed by succinate dehydrogenase flavoprotein subunit: sdhA_1 (KIMH_05310); succinate dehydrogenase iron-sulfur subunit: sdhB_1 (KIMH_05300).
  D-Erythrose 4-phosphate + Glycerone phosphate => Sedoheptulose 1,7-bisphosphate. Sedoheptulose 1,7-bisphosphate <=> Glycerone phosphate + D-Erythrose 4-phosphate (R01829, EC 4.1.2.13). Catalysed by fructose-bisphosphate aldolase, class II: fba.
  Glycine => L-Serine. 5,10-Methylenetetrahydrofolate + Glycine + H2O <=> Tetrahydrofolate + L-Serine (R00945, EC 2.1.2.1). Catalysed by glycine hydroxymethyltransferase: glyA (KIMH_08530).
  Glycine => Ammonia. Glycine + Tetrahydrofolate + NAD+ <=> 5,10-Methylenetetrahydrofolate + Ammonia + CO2 + NADH + H+ (R01221, EC 1.4.1.27). Catalysed by dihydrolipoyl dehydrogenase: pdhD (KIMH_09970); glycine cleavage system H protein: gcvH (KIMH_03640).
  Formate + Tetrahydrofolate => 10-Formyltetrahydrofolate. Tetrahydrofolate + Formate + ATP <=> ADP + Orthophosphate + 10-Formyltetrahydrofolate (R00943, EC 6.3.4.3). Catalysed by formate--tetrahydrofolate ligase: fhs (KIMH_14310).
  10-Formyltetrahydrofolate => 5,10-Methenyltetrahydrofolate. 5,10-Methenyltetrahydrofolate + H2O <=> 10-Formyltetrahydrofolate + H+ (R01655, EC 3.5.4.9). Catalysed by methylenetetrahydrofolate dehydrogenase (NADP+) / methenyltetrahydrofolate cyclohydrolase: folD (KIMH_05850).
  5,10-Methenyltetrahydrofolate => 5,10-Methylenetetrahydrofolate. 5,10-Methylenetetrahydrofolate + NADP+ <=> 5,10-Methenyltetrahydrofolate + NADPH (R01220, EC 1.5.1.5). Catalysed by methylenetetrahydrofolate dehydrogenase (NADP+) / methenyltetrahydrofolate cyclohydrolase: folD.
  5,10-Methylenetetrahydrofolate => 5-Methyltetrahydrofolate. 5-Methyltetrahydrofolate + NAD+ <=> 5,10-Methylenetetrahydrofolate + NADH + H+ (R07168, EC 1.5.1.54). Catalysed by methylenetetrahydrofolate reductase (NADH): metF (KIMH_08320).
  2-Dehydro-3-deoxy-D-gluconate => 2-Dehydro-3-deoxy-6-phospho-D-gluconate. ATP + 2-Dehydro-3-deoxy-D-gluconate <=> ADP + 2-Dehydro-3-deoxy-6-phospho-D-gluconate (R01541, EC 2.7.1.45). Catalysed by 2-dehydro-3-deoxygluconokinase: kdgK (KIMH_00720).
  Dihydrolipoylprotein => Lipoylprotein. Dihydrolipoylprotein + NAD+ <=> Lipoylprotein + NADH + H+ (R03815, EC 1.8.1.4). Catalysed by dihydrolipoyl dehydrogenase: pdhD.
  D-Ribose 5-phosphate <=> 5-Phospho-alpha-D-ribose 1-diphosphate. ATP + D-Ribose 5-phosphate <=> AMP + 5-Phospho-alpha-D-ribose 1-diphosphate (R01049, EC 2.7.6.1). Catalysed by ribose-phosphate pyrophosphokinase: prs (KIMH_08490).
  Pyruvate => Acetyl-CoA. Pyruvate + CoA + NAD+ <=> Acetyl-CoA + CO2 + NADH + H+ (R00209, EC 1.2.1.104). Catalysed by dihydrolipoyl dehydrogenase: pdhD.
  2-Oxoglutarate => Succinyl-CoA. 2-Oxoglutarate + CoA + NAD+ <=> Succinyl-CoA + CO2 + NADH + H+ (R08549, EC 1.2.1.105). Catalysed by dihydrolipoyl dehydrogenase: pdhD.
  alpha-D-Glucose 6-phosphate <=> beta-D-Fructose 6-phosphate (R02740, EC 5.3.1.9). Catalysed by glucose-6-phosphate isomerase: gpi.
  L-Serine => Ammonia + Pyruvate. L-Serine <=> Pyruvate + Ammonia (R00220, EC 4.3.1.17). Catalysed by L-serine dehydratase: sdhA_2 (KIMH_12200), sdhB_2 (KIMH_12210).
  Ammonia => Carbamoyl phosphate. ATP + Ammonia + HCO3- <=> ADP + Carbamoyl phosphate + H2O (R00150, EC 2.7.2.2). Catalysed by carbamate kinase: arcC (KIMH_04120).
  D-Gluconic acid => 6-Phospho-D-gluconate. ATP + D-Gluconic acid <=> ADP + 6-Phospho-D-gluconate (R01737, EC 2.7.1.12). Catalysed by gluconokinase: KIMH_13600.

Modules complete in this genome
  Glycolysis, core module involving three-carbon compounds (M00002)
  Pentose phosphate pathway (Pentose phosphate cycle) (M00004)
  PRPP biosynthesis, ribose-5P => PRPP (M00005)
  Pentose phosphate pathway, oxidative phase, glucose-6P => ribulose-5P (M00006)
  Pentose phosphate pathway, non-oxidative phase, fructose-6P => ribose-5P (M00007)
  Phosphate acetyltransferase-acetate kinase pathway, acetyl-CoA => acetate (M00579)
